One subsystem of AGORA2 Staphylococcus epidermidis NIHLM057, a genome-scale metabolic model of Staphylococcus epidermidis NIHLM057, version 2.01: 13 reactions and 18 genes.

reaction | equation | compartment | EC | gene rule | PMID
Phosphoacetylglucosamine Mutase | N-acetyl-D-glucosamine 6-phosphate(2-) <=> N-Acetyl-D-glucosamine 1-phosphate | cytosol | 5.4.2.3 | WP_002496991.1 or HMPREF9989_RS09735 | -
UDP-N-Acetylglucosamine Diphosphorylase | N-Acetyl-D-glucosamine 1-phosphate + H+ + UTP => Diphosphate + UDP-N-acetyl-alpha-D-glucosamine(2-) | cytosol | 2.7.7.23 | 979205.3.2301_5_4.peg | -
UDP-N-acetylglucosamine 2-epimerase | UDP-N-acetyl-alpha-D-glucosamine(2-) <=> UDP-N-acetyl-D-mannosamine | cytosol | 5.1.3.14 | HMPREF9989_RS09615 or WP_032602800.1 | -
beta-1,4-N-acetylmannosaminyltransferase | UDP-N-acetyl-D-mannosamine + Undecaprenyl diphospho N-acetyl-glucosamine <=> N-Acetyl-beta-D-mannosaminyl-1,4-N-acetyl-D- glucosaminyldiphosphoundecaprenol + H+ + UDP | cytosol | 2.4.1.187 | WP_002496387.1 or HMPREF9989_RS03090 | -
UDP-N-acetyl-D-glucosamine 2-epimerase (Hydrolysis) | H2O + UDP-N-acetyl-alpha-D-glucosamine(2-) <=> N-acetyl-D-mannosamine + H+ + UDP | cytosol | 3.2.1.183, 5.1.3.14, 5.1.3.7 | WP_032602800.1 or HMPREF9989_RS09615 | -
N-acetylneuraminate synthase | N-acetyl-D-mannosamine + H2O + Phosphoenolpyruvate => N-acetylneuraminate + phosphate | cytosol | 2.5.1.56, 4.1.3.19 | WP_002496808.1 | -
UDP-N-Acetylglucosamine 4-Epimerase | UDP-N-acetyl-alpha-D-glucosamine(2-) <=> UDP-N-acetyl-D-galactosamine(2-) | cytosol | 5.1.3.7 | WP_002496960.1 | -
UDP-N-acetylglucosamine 1-carboxyvinyltransferase (EC 2.5.1.7) | Phosphoenolpyruvate + UDP-N-acetyl-alpha-D-glucosamine(2-) <=> phosphate + UDP-N-acetyl-3-O-(1-carboxyvinyl)-D-glucosamine | cytosol | 2.5.1.7 | HMPREF9989_RS09560 or WP_002447801.1 or WP_002490700.1 or HMPREF9989_RS09675 | -
N-Acetylneuraminate 9-Phosphate Pyruvate-Lyase (Pyruvate-Phosphorylating) | N-acetyl-D-mannosamine 6-phosphate(2-) + H2O + Phosphoenolpyruvate => N-Acetylneuraminate 9-phosphate + phosphate | cytosol | 2.5.1.57 | WP_002496808.1 | -
N-Acetylglucosamine-6-Phosphate Deacetylase | N-acetyl-D-glucosamine 6-phosphate(2-) + H2O => Acetate + D-Glucosamine 6-phosphate | cytosol | 3.5.1.25 | WP_002496166.1 or HMPREF9989_RS00745 | -
Glucosamine-6-Phosphate Deaminase | D-Glucosamine 6-phosphate + H2O => D-Fructose 6-phosphate + Ammonium | cytosol | 3.5.99.6 | WP_002475564.1 or HMPREF9989_RS09085 | -
Glutamine-Fructose-6-Phosphate Transaminase | D-Fructose 6-phosphate + L-glutamine => D-Glucosamine 6-phosphate + L-glutamate | cytosol | 2.6.1.16 | 979205.3.1940.peg | -
UDPglucosamine 4-epimerase | UDP-glucosamine <=> UDP-galactosamine | cytosol | - | WP_002496960.1 | -

Subsystem: Aminosugar metabolism